One subsystem of SRR9275512.asm1 (Gibbons-Lab/2021_microbiome_course_data), a genome-scale metabolic model of an organism or community that the file does not name: 7 reactions and 5 genes.
The model file names no subsystems; reactions are grouped by the subsystem or pathway that their identifiers have in BiGG, VMH, KEGG or MetaCyc, so a group may be only a fragment of its pathway.

1. Fatty acid  CoA ligase  hexadecanoate, EC 6.2.1.3
   ATP + CoA + Hexadecanoate (n-C16:0) => AMP + Palmitoyl-CoA (n-C16:0CoA) + Diphosphate  (cytosol)
   Genes: k141_41_89 or k141_43_111 or k141_43_163 or k141_43_168
   Rhea 30751, 30752; KEGG R01280; MetaNetX MNXR99153

2. Fatty acid  CoA ligase  hexadecenoate
   ATP + CoA + Hexadecenoate (n-C16:1) => AMP + Hexadecenoyl-CoA (n-C16:1CoA) + Diphosphate  (cytosol)
   Genes: k141_41_89 or k141_43_111 or k141_43_163 or k141_43_168
   MetaNetX MNXR99156

3. Fatty acid  CoA ligase  octadecanoate, EC 6.2.1.3
   ATP + CoA + Octadecanoate (n-C18:0) => AMP + Diphosphate + Stearoyl-CoA (n-C18:0CoA)  (cytosol)
   Genes: k141_41_89 or k141_43_111 or k141_43_163 or k141_43_168
   Rhea 33615, 33616; MetaNetX MNXR99164

4. Fatty acid  CoA ligase  octadecenoate
   ATP + CoA + Octadecenoate (n-C18:1) => AMP + Octadecenoyl-CoA (n-C18:1CoA) + Diphosphate  (cytosol)
   Genes: k141_31_126 or k141_41_89 or k141_43_111 or k141_43_163 or k141_43_168
   MetaNetX MNXR99168

5. Fatty-acid--CoA ligase
   ATP + CoA + Vaccenic acid => AMP + Diphosphate + Vaccenyl coenzyme A  (cytosol)
   Genes: k141_41_89 or k141_43_111 or k141_43_163
   MetaNetX MNXR99170

6. Linoleic acid:CoA ligase (AMP-forming), EC 6.2.1.3
   ATP + CoA + Linoleic acid (all cis C18:2) n-6 => AMP + Linoleic coenzyme A + Diphosphate  (cytosol)
   Genes: k141_41_89 or k141_43_111 or k141_43_163 or k141_43_168
   Rhea 33651, 33652; MetaNetX MNXR99175

7. Fatty-acid--CoA ligase (octanoate), EC 6.2.1.3
   ATP + CoA + Octanoate (n-C8:0) => AMP + Octanoyl-CoA (n-C8:0CoA) + Diphosphate  (cytosol)
   Genes: k141_41_89 or k141_43_111 or k141_43_163 or k141_43_168
   Rhea 33631, 33632; MetaNetX MNXR99205

Subsystem: Fatty acid activation